Atrazine degradation - Pseudomonas alvandae B21-020
KEGG pathway pcas00791
Organism: Pseudomonas alvandae B21-020 (Prokaryotes > Bacteria > other Gammaproteobacteria > Pseudomonas)
The steps and any description are KEGG's general ones. This genome's genes are matched to them by orthology.
Class: Metabolism > Xenobiotics biodegradation and metabolism

## Reactions
* Urea => CO2. Urea + H2O <=> CO2 + 2 Ammonia (R00131, EC 3.5.1.5). Catalysed by urease subunit alpha: ureC (LOY40_03210); urease subunit beta: LOY40_03215; urease subunit gamma: ureA (LOY40_03230).
* Urea => Urea-1-carboxylate. ATP + Urea + HCO3- <=> ADP + Orthophosphate + Urea-1-carboxylate (R00774, EC 6.3.4.6). Catalysed by urea/guanidine carboxylase: uca (LOY40_21780).
* Urea-1-carboxylate => CO2. Urea-1-carboxylate + H2O <=> 2 CO2 + 2 Ammonia (R00005, EC 3.5.1.54). Catalysed by allophanate hydrolase: atzF (LOY40_21785).
* Urea => HCO3-. Urea + 2 H2O <=> HCO3- + 2 Ammonia (R13420, EC 3.5.1.5). Catalysed by urease subunit alpha: ureC; urease subunit beta: LOY40_03215; urease subunit gamma: ureA.
* ATP + Guanidine + HCO3- <=> ADP + Orthophosphate + Carboxyguanidine (R13626, EC 6.3.4.26). Catalysed by urea/guanidine carboxylase: uca.
